One subsystem of Model Exported from COBRA Toolbox (qLSLab/integrate), a genome-scale metabolic model of Homo sapiens: 22 reactions and 12 genes.
The model file names no subsystems; reactions are grouped by the subsystem or pathway that their identifiers have in BiGG, VMH, KEGG or MetaCyc, so a group may be only a fragment of its pathway.

reaction | equation | compartment | EC | gene rule | PMID
Farnesyl-Diphosphate:Farnesyl-Diphosphate Farnesyltransferase | 2 farnesylPPc → Ppic + Presqualene Diphosphate | cytoplasm | - | ENSG00000284967 | -
Presqualene-Diphosphate Diphosphate-Lyase (Reducing, Squalene-Forming) | Hc + NADPHc + Presqualene Diphosphate → Ppic + NADPc + Squalene | cytoplasm | - | ENSG00000284967 | -
3Beta-Hydroxysteroid-4Alpha-Carboxylate 3-Dehydrogenase (Decarboxylating) | NADPc + 4-Methylzymosterol-intermediate-1 → CO2c + Hc + NADPHc + 3 keto 4 methylzymosterol | cytoplasm | - | NSDHL or MAGEA2B | -
3Beta-Hydroxysteroid 3-Dehydrogenase | 3 Hc + NADPc + 3 keto 4 methylzymosterol → NADPHc + 4Alpha-Methylzymosterol | cytoplasm | - | HSD17B7 | -
Methylsterol Monooxygenase | Hc + NADPHc + O2c + 4Alpha-Methylzymosterol → H2Oc + NADPc + 4-Hydroxymethyl-5-Cholesta-8,24-Dien-3-Ol | cytoplasm | - | MSMO1 or FAXDC2 | -
Methylsterol Monooxygenase | Hc + NADPHc + O2c + 4-Hydroxymethyl-5-Cholesta-8,24-Dien-3-Ol → 2 H2Oc + NADPc + 4-Formyl-5-Cholesta-8,24-Dien-3-Ol | cytoplasm | - | MSMO1 or FAXDC2 | -
Methylsterol Monooxygenase | Hc + NADPHc + O2c + 4-Formyl-5-Cholesta-8,24-Dien-3-Ol → H2Oc + NADPc + 4-Carboxy-5-Cholesta-8,24-Dien-3-Ol | cytoplasm | - | MSMO1 or FAXDC2 | -
3Beta-Hydroxysteroid-4Alpha-Carboxylate 3-Dehydrogenase (Decarboxylating) | NADPc + 4-Carboxy-5-Cholesta-8,24-Dien-3-Ol → CO2c + Hc + NADPHc + 5Alpha-Cholesta-8,24-Dien-3-One | cytoplasm | - | NSDHL | -
3Beta-Hydroxysteroid 3-Dehydrogenase | Hc + NADPHc + 5Alpha-Cholesta-8,24-Dien-3-One → NADPc + Zymosterol | cytoplasm | - | HSD17B7 | -
Delta8,24-cholestadien-3beta-ol delta7-delta8-isomerase | Zymosterol → 5alpha-Cholesta-7,24-dien-3beta-ol | cytoplasm | 5.3.3.5 | EBP | -
HMR 1516 | Hc + NADPHc + O2c + 5alpha-Cholesta-7,24-dien-3beta-ol → 2 H2Oc + NADPc + 7-Dehydrodesmosterol | cytoplasm | - | SC5D | -
7-Dehydrocholesterol Reductase | Hc + NADPHc + 7-Dehydrodesmosterol → NADPc + Desmosterol; 3beta-cholesta-5,24-dien-3-ol | cytoplasm | 1.3.1.21 | - | -
Desmosterol reductase | Hc + NADPHc + Desmosterol; 3beta-cholesta-5,24-dien-3-ol → NADPc + cholesterolc | cytoplasm | 1.3.1.72 | - | -
cHMGCS | acetylCoAc + H2Oc + acetoacetylCoAc → CoAc + Hc + HMGCoAc | cytoplasm | 2.3.3.10 | HMGCS1 | -
Squalene monooxygenase | Hc + NADPHc + O2c + Squalene → H2Oc + NADPc + S Squalene 2 3 epoxide | cytoplasm | 1.14.13.132, 1.14.14.17, 1.14.99.7 | SQLE | -
Sterol 14Alpha-Demethylase | Hc + NADPHc + O2c + Lanosterol → H2Oc + NADPc + 4,4-Dimethyl-14Alpha-Hydroxymethyl-5Alpha-Cholesta-8,24-Dien-3Beta-Ol | cytoplasm | - | CYP51A1 | -
Sterol 14Alpha-Demethylase | Hc + NADPHc + O2c + 4,4-Dimethyl-14Alpha-Hydroxymethyl-5Alpha-Cholesta-8,24-Dien-3Beta-Ol → 2 H2Oc + NADPc + 4,4-Dimethyl-14Alpha-Formyl-5Alpha-Cholesta-8,24-Dien-3Beta-Ol | cytoplasm | - | CYP51A1 | -
Sterol 14Alpha-Demethylase | NADPHc + O2c + 4,4-Dimethyl-14Alpha-Formyl-5Alpha-Cholesta-8,24-Dien-3Beta-Ol → H2Oc + NADPc + formatec + 4,4-dimethylcholesta-8-14-24-trienol | cytoplasm | - | CYP51A1 | -
Methylsterol Monooxygenase | Hc + NADPHc + O2c + 4,4-dimethylzymosterol → H2Oc + NADPc + 4-Hydroxymethyl-4-Methyl-5-Cholesta-8,24-Dien-3-Ol | cytoplasm | - | MSMO1 or FAXDC2 | -
Methylsterol Monooxygenase | Hc + NADPHc + O2c + 4-Hydroxymethyl-4-Methyl-5-Cholesta-8,24-Dien-3-Ol → 2 H2Oc + NADPc + 4-Formyl-4-Methyl-5-Cholesta-8,24-Dien-3-Ol | cytoplasm | - | MSMO1 or FAXDC2 | -
Methylsterol Monooxygenase | Hc + NADPHc + O2c + 4-Formyl-4-Methyl-5-Cholesta-8,24-Dien-3-Ol → H2Oc + NADPc + 4-Methylzymosterol-intermediate-1 | cytoplasm | - | MSMO1 or FAXDC2 | -
mHMGCS | acetylCoAm + H2Om + acetoAcCoAm → CoAm + Hm + HMGCoAm | mitochondrion | 2.3.3.10 | HMGCS2 | -

Genes: HMGCS1, ENSG00000284967, SQLE, CYP51A1, MSMO1, FAXDC2, NSDHL, MAGEA2B, HSD17B7, EBP, SC5D, HMGCS2

Subsystem: Cholesterol metabolism